SRR9206387.asm1 (Gibbons-Lab/2021_microbiome_course_data): Selenoamino acid metabolism
Organism: an organism or community that the file does not name
6 reactions and 6 genes.
The model file names no subsystems; reactions are grouped by the subsystem or pathway that their identifiers have in BiGG, VMH, KEGG or MetaCyc, so a group may be only a fragment of its pathway.

- H2O + Se-Adenosylselenohomocysteine -> Adenosine + Selenohomocysteine in the cytosol. Se-Adenosylselenohomocysteine hydrolase (EC 3.3.1.1), encoded by k141_31_13.
- H2O + Se-Adenosylselenohomocysteine <-> Adenosine + Selenohomocysteine in the cytosol. Se-Adenosylselenohomocysteine hydrolase (EC 3.3.1.1), encoded by k141_31_13.
- ATP + H+ + Selenate -> Adenylylselenate + Diphosphate in the cytosol. Selenate adenylyltransferase (EC 2.7.7.4), encoded by k141_21_35 or (k141_21_36 and k141_21_37).
- Adenylylselenate + ATP -> 3'-Phosphoadenylylselenate + ADP + H+ in the cytosol. Adenylyl-selenate kinase (EC 2.7.1.25), encoded by k141_21_35 or (k141_21_36 and k141_21_37).
- O-Acetyl-L-serine + Selenide -> Acetate + Selenocysteine in the cytosol. O3-Acetyl-L-serine acetate-lyase (adding hydrogen sulfide), cytosol (EC 2.5.1.47), encoded by k141_63_51.
- NADPH + Selenocysteine -> L-Alanine + NADP+ + Selenide in the cytosol. Selenocysteine lyase (nadph), encoded by k141_58_129.

Genes: k141_63_51, k141_21_35, k141_21_36, k141_21_37, k141_31_13, k141_58_129